bin74.mdl (vicru93/Community-scale-metabolic-modelling-in-AD): Reactions with no subsystem
Organism: an organism or community that the file does not name
56 reactions and 134 genes.

- ATP + CoA + fa6 → PPi + AMP + fa6coa in the cytosol. FACOAL160(ISO) (EC 6.2.1.3), encoded by bin74.fa_assembly.RAST.CDS.2261_mRNA and bin74.fa_assembly.RAST.CDS.2261 and bin74.fa_assembly.RAST.CDS.1086_mRNA and bin74.fa_assembly.RAST.CDS.1086.
- S-Adenosyl-L-methionine + Tetrahydropteroyltri-L-glutamate → S-Adenosyl-homocysteine + H+ + 5-Methyltetrahydropteroyltri-L-glutamate in the cytosol. Methyltransferase (EC 2.1.1.-), encoded by bin74.fa_assembly.RAST.CDS.335 and bin74.fa_assembly.RAST.CDS.3028_mRNA and bin74.fa_assembly.RAST.CDS.3028 and bin74.fa_assembly.RAST.CDS.335_mRNA and bin74.fa_assembly.RAST.CDS.334_mRNA and bin74.fa_assembly.RAST.CDS.334.
- H2O + Gly-Phe ⇌ Glycine + L-Phenylalanine in the cytosol. Gly-Phe aminopeptidase (EC 3.4.11.2), encoded by (bin74.fa_assembly.RAST.CDS.468 and bin74.fa_assembly.RAST.CDS.468_mRNA) or (bin74.fa_assembly.RAST.CDS.496_mRNA and bin74.fa_assembly.RAST.CDS.496).
- H2O + L-alanylglycine ⇌ Glycine + L-Alanine in the cytosol. aminopeptidase (EC 3.4.13.18), encoded by (bin74.fa_assembly.RAST.CDS.468 and bin74.fa_assembly.RAST.CDS.468_mRNA) or (bin74.fa_assembly.RAST.CDS.496_mRNA and bin74.fa_assembly.RAST.CDS.496).
- H2O + Gly-Tyr ⇌ Glycine + L-Tyrosine in the cytosol. Gly-Try aminopeptidase (EC 3.4.11.2), encoded by (bin74.fa_assembly.RAST.CDS.468 and bin74.fa_assembly.RAST.CDS.468_mRNA) or (bin74.fa_assembly.RAST.CDS.496_mRNA and bin74.fa_assembly.RAST.CDS.496).
- H2O + Gly-Gln ⇌ Glycine + L-Glutamine in the cytosol. aminopeptidase (EC 3.4.13.18), encoded by (bin74.fa_assembly.RAST.CDS.468 and bin74.fa_assembly.RAST.CDS.468_mRNA) or (bin74.fa_assembly.RAST.CDS.496_mRNA and bin74.fa_assembly.RAST.CDS.496).
- H2O + Gly-Cys ⇌ Glycine + L-Cysteine in the cytosol. Gly-Cys aminopeptidase (EC 3.4.11.2), encoded by (bin74.fa_assembly.RAST.CDS.468 and bin74.fa_assembly.RAST.CDS.468_mRNA) or (bin74.fa_assembly.RAST.CDS.496_mRNA and bin74.fa_assembly.RAST.CDS.496).
- 0.760143 L-Alanine + 27.7021 H2O + 35.617 ATP + 0.437749 L-Arginine + 0.356744 L-Asparagine + 0.356744 L-Aspartate + 0.135503 L-Cysteine + 0.38947 L-Glutamine + 0.38947 L-Glutamate + 0.9066 Glycine + 0.140237 L-Histidine + 0.429905 L-Isoleucine + 0.666697 L-Leucine + 0.507799 L-Lysine + 0.227461 L-Methionine + 0.274117 L-Phenylalanine + 0.327128 L-Proline + 0.319284 L-Serine + 0.375405 L-Threonine + 0.0841142 L-Tryptophan + 0.204066 L-Tyrosine + 0.626262 L-Valine → Protein + 35.617 ADP + 35.617 Phosphate + 35.617 H+ in the cytosol. Protein synthesis (B. subtilis), encoded by bin74.fa_assembly.RAST.CDS.2901 and bin74.fa_assembly.RAST.CDS.3282 and bin74.fa_assembly.RAST.CDS.2471_mRNA and bin74.fa_assembly.RAST.CDS.1343_mRNA and bin74.fa_assembly.RAST.CDS.1343 and bin74.fa_assembly.RAST.CDS.1592_mRNA and bin74.fa_assembly.RAST.CDS.1668 and bin74.fa_assembly.RAST.CDS.501 and bin74.fa_assembly.RAST.CDS.3018 and bin74.fa_assembly.RAST.CDS.950 and bin74.fa_assembly.RAST.CDS.3018_mRNA and bin74.fa_assembly.RAST.CDS.3146_mRNA and bin74.fa_assembly.RAST.CDS.2469 and bin74.fa_assembly.RAST.CDS.1180 and bin74.fa_assembly.RAST.CDS.3282_mRNA and bin74.fa_assembly.RAST.CDS.1951_mRNA and bin74.fa_assembly.RAST.CDS.1344_mRNA and bin74.fa_assembly.RAST.CDS.2902 and bin74.fa_assembly.RAST.CDS.442 and bin74.fa_assembly.RAST.CDS.1180_mRNA and bin74.fa_assembly.RAST.CDS.1592 and bin74.fa_assembly.RAST.CDS.2471 and bin74.fa_assembly.RAST.CDS.240 and bin74.fa_assembly.RAST.CDS.2146_mRNA and bin74.fa_assembly.RAST.CDS.483 and bin74.fa_assembly.RAST.CDS.442_mRNA and bin74.fa_assembly.RAST.CDS.2900 and bin74.fa_assembly.RAST.CDS.2469_mRNA and bin74.fa_assembly.RAST.CDS.2146 and bin74.fa_assembly.RAST.CDS.2797_mRNA and bin74.fa_assembly.RAST.CDS.1344 and bin74.fa_assembly.RAST.CDS.1668_mRNA and bin74.fa_assembly.RAST.CDS.501_mRNA and bin74.fa_assembly.RAST.CDS.1951 and bin74.fa_assembly.RAST.CDS.2461_mRNA and bin74.fa_assembly.RAST.CDS.2797 and bin74.fa_assembly.RAST.CDS.483_mRNA and bin74.fa_assembly.RAST.CDS.2461 and bin74.fa_assembly.RAST.CDS.3146.
- 0.0332 DNA + 0.6256 Protein + 0.2202 mRNA + 0.00548423 CoM + 0.00548423 5-O-({[(2S)-1-{[(1S)-1-carboxylato-4-{[(1S)-1-carboxylato-4-{[(1S)-1,3-dicarboxylatopropyl]amino}-4-oxobutyl]amino}-4-oxobutyl]amino}-1-oxopropan-2-yl]oxy}phosphinato)-1-deoxy-1-(8-hydroxy-2,4-dioxo-2H-pyrimido[4,5-b]quinolin-3-id-10(4H)-yl)-D-ribitol + 0.00548423 Calomide + 0.00548423 HTP + 0.00548423 Tetrahydrofolate + 0.00548423 Acetyl-CoA + 0.00548423 CoA + 0.00548423 NAD + 0.00548423 NADH + 0.00548423 NADP + 0.00548423 NADPH + 0.00548423 Succinyl-CoA + 0.00548423 methanofuran b + 0.00548423 Putrescine + 0.00548423 Spermidine + 0.00548423 ACP + 0.0106068 2,3-bis-O-geranylgeranyl-sn-glycero-1-phosphoethanolamine + 0.0106068 (2S)-2,3-bis{[(3R,7R,11R)-3,7,11,15-tetramethylhexadecyl]oxy}propyl (1S,2R,3S,4S,5R,6R)-2,3,4,6-tetrahydroxy-5-(phosphonatooxy)cyclohexyl phosphate + 0.0106068 2,3-O-diphytanyl-sn-glycero-1-phospho-myo-inositol + 0.0106068 2,3-O-phytanyl-sn-glycero-1-phosphoethanolamine + 0.0106068 (2S,8S,12E,16E,20E)-2-azaniumyl-13,17,21,25-tetramethyl-5-oxido-8-{[(2E,6E,10E)-3,7,11,15-tetramethylhexadeca-2,6,10,14-tetraen-1-yl]oxy}-4,6,10-trioxa-5-phosphahexacosa-12,16,20,24-tetraen-1-oate 5-oxide + 0.0106068 (2S,8S,13R,17R,21R)-2-azaniumyl-13,17,21,25-tetramethyl-5-oxido-8-{[(3R,7R,11R)-3,7,11,15-tetramethylhexadecyl]oxy}-4,6,10-trioxa-5-phosphahexacosan-1-oate 5-oxide + 0.00432681 UDP-glucose + 0.00432681 UDP-galactose + 0.00432681 UDP-N-acetyl-D-galactosamine + 0.00432681 UDPglucuronate + 40 ATP + 40 H2O → 0.00548423 Dimethylbenzimidazole + 0.00548423 Cobinamide + 39.9945 ADP + 0.00548423 apo-ACP + 39.9945 Phosphate + 40 H+ + Biomass in the cytosol. GramNegativeBiomass, no gene assigned.
- H2O + Gly-Leu ⇌ Glycine + L-Leucine in the cytosol. Gly-Leu aminopeptidase (EC 3.4.11.2), encoded by (bin74.fa_assembly.RAST.CDS.468 and bin74.fa_assembly.RAST.CDS.468_mRNA) or (bin74.fa_assembly.RAST.CDS.496_mRNA and bin74.fa_assembly.RAST.CDS.496).
- H2O + Gly-Met ⇌ Glycine + L-Methionine in the cytosol. aminopeptidase (EC 3.4.13.18), encoded by (bin74.fa_assembly.RAST.CDS.468 and bin74.fa_assembly.RAST.CDS.468_mRNA) or (bin74.fa_assembly.RAST.CDS.496_mRNA and bin74.fa_assembly.RAST.CDS.496).
- H2O + gly-asn-L ⇌ Glycine + L-Asparagine in the cytosol. methionyl aminopeptidase, encoded by (bin74.fa_assembly.RAST.CDS.468 and bin74.fa_assembly.RAST.CDS.468_mRNA) or (bin74.fa_assembly.RAST.CDS.496_mRNA and bin74.fa_assembly.RAST.CDS.496).
- H2O + H+ + met-L-ala-L ⇌ L-Alanine + L-Methionine in the cytosol. methionyl aminopeptidase, encoded by (bin74.fa_assembly.RAST.CDS.468 and bin74.fa_assembly.RAST.CDS.468_mRNA) or (bin74.fa_assembly.RAST.CDS.496_mRNA and bin74.fa_assembly.RAST.CDS.496).
- H2O + ala-L-Thr-L ⇌ L-Alanine + L-Threonine in the cytosol. methionyl aminopeptidase, encoded by (bin74.fa_assembly.RAST.CDS.468 and bin74.fa_assembly.RAST.CDS.468_mRNA) or (bin74.fa_assembly.RAST.CDS.496_mRNA and bin74.fa_assembly.RAST.CDS.496).
- H2O + Ala-Gln ⇌ L-Alanine + L-Glutamine in the cytosol. aminopeptidase (EC 3.4.13.18), encoded by bin74.fa_assembly.RAST.CDS.496_mRNA and bin74.fa_assembly.RAST.CDS.496.
- H2O + ala-L-glu-L ⇌ L-Glutamate + L-Alanine in the cytosol. methionyl aminopeptidase, encoded by (bin74.fa_assembly.RAST.CDS.468 and bin74.fa_assembly.RAST.CDS.468_mRNA) or (bin74.fa_assembly.RAST.CDS.496_mRNA and bin74.fa_assembly.RAST.CDS.496).
- H2O + ala-L-asp-L ⇌ L-Alanine + L-Aspartate in the cytosol. aminopeptidase (EC 3.4.13.18), encoded by (bin74.fa_assembly.RAST.CDS.468 and bin74.fa_assembly.RAST.CDS.468_mRNA) or (bin74.fa_assembly.RAST.CDS.496_mRNA and bin74.fa_assembly.RAST.CDS.496).
- H2O + Ala-His ⇌ L-Alanine + L-Histidine in the cytosol. aminopeptidase (EC 3.4.13.18), encoded by (bin74.fa_assembly.RAST.CDS.468 and bin74.fa_assembly.RAST.CDS.468_mRNA) or (bin74.fa_assembly.RAST.CDS.496_mRNA and bin74.fa_assembly.RAST.CDS.496).
- Pyruvate + UTP → UDP + Phosphoenolpyruvate + H+ in the cytosol. UTP:pyruvate 2-O-phosphotransferase (EC 2.7.1.40), encoded by bin74.fa_assembly.RAST.CDS.2524_mRNA and bin74.fa_assembly.RAST.CDS.2524.
- NAD + TTP → NADP + H+ + dTDP in the cytosol. NAD kinase (dTTP) (EC 2.7.1.23), encoded by bin74.fa_assembly.RAST.CDS.636 and bin74.fa_assembly.RAST.CDS.636_mRNA.
- H2O + gly-pro-L → Glycine + L-Proline in the cytosol. methionyl aminopeptidase, encoded by (bin74.fa_assembly.RAST.CDS.468 and bin74.fa_assembly.RAST.CDS.468_mRNA) or (bin74.fa_assembly.RAST.CDS.496_mRNA and bin74.fa_assembly.RAST.CDS.496).
- ATP + CoA + fa4 → PPi + AMP + fa4coa in the cytosol. FACOAL150(anteiso) (EC 6.2.1.3), encoded by bin74.fa_assembly.RAST.CDS.2261_mRNA and bin74.fa_assembly.RAST.CDS.2261 and bin74.fa_assembly.RAST.CDS.1086_mRNA and bin74.fa_assembly.RAST.CDS.1086.
- 2 H+ + Diisohexadecanoylphosphatidylserine → CO2 + Diisohexadecanoylphosphatidylethanolamine in the cytosol. isohexadecanoyl-phosphatidylserine decarboxylase (EC 4.1.1.65), encoded by bin74.fa_assembly.RAST.CDS.2784.
- H2O + NAD + Aminoacetaldehyde → NADH + Glycine + 2 H+ in the cytosol. aldehyde dehydrogenase (aminoacetaldehyde, NAD), encoded by bin74.fa_assembly.RAST.CDS.1419_mRNA and bin74.fa_assembly.RAST.CDS.1419.
- H2O + Ala-Leu → L-Alanine + L-Leucine in the cytosol. aminopeptidase (EC 3.4.13.18), encoded by (bin74.fa_assembly.RAST.CDS.468 and bin74.fa_assembly.RAST.CDS.468_mRNA) or (bin74.fa_assembly.RAST.CDS.496_mRNA and bin74.fa_assembly.RAST.CDS.496).
- Pyruvate + CTP → Phosphoenolpyruvate + H+ + CDP in the cytosol. CTP:pyruvate 2-O-phosphotransferase (EC 2.7.1.40), encoded by bin74.fa_assembly.RAST.CDS.2524_mRNA and bin74.fa_assembly.RAST.CDS.2524.
- ATP + CoA + fa12 → PPi + AMP + fa12coa in the cytosol. FACOAL170(anteiso) (EC 6.2.1.3), encoded by bin74.fa_assembly.RAST.CDS.2261_mRNA and bin74.fa_assembly.RAST.CDS.2261 and bin74.fa_assembly.RAST.CDS.1086_mRNA and bin74.fa_assembly.RAST.CDS.1086.
- 2 H+ + Dianteisopentadecanoylphosphatidylserine → CO2 + Dianteisopentadecanoylphosphatidylethanolamine in the cytosol. anteisopentadecanoyl-phosphatidylserine decarboxylase (EC 4.1.1.65), encoded by bin74.fa_assembly.RAST.CDS.2784.
- NADP + GDP-L-rhamnose ⇌ NADPH + H+ + GDP-4-oxo-L-rhamnose in the cytosol. dTDP-6-deoxy-L-mannose:NADP+ 4-oxidoreductase (EC 1.1.1.133), encoded by bin74.fa_assembly.RAST.CDS.3745 and bin74.fa_assembly.RAST.CDS.3745_mRNA.
- 2 H+ + Diisopentadecanoylphosphatidylserine → CO2 + Diisopentadecanoylphosphatidylethanolamine in the cytosol. isopentadecanoyl-phosphatidylserine decarboxylase (EC 4.1.1.65), encoded by bin74.fa_assembly.RAST.CDS.2784.
- 0.516638 dATP + 0.516638 dCTP + 0.516638 dGTP + 0.516638 TTP → DNA + 2.06655 PPi in the cytosol. DNA synthesis, encoded by bin74.fa_assembly.RAST.CDS.929_mRNA and bin74.fa_assembly.RAST.CDS.931 and bin74.fa_assembly.RAST.CDS.294 and bin74.fa_assembly.RAST.CDS.1037 and bin74.fa_assembly.RAST.CDS.1039_mRNA and bin74.fa_assembly.RAST.CDS.294_mRNA and bin74.fa_assembly.RAST.CDS.929 and bin74.fa_assembly.RAST.CDS.931_mRNA and bin74.fa_assembly.RAST.CDS.2932 and bin74.fa_assembly.RAST.CDS.2749 and bin74.fa_assembly.RAST.CDS.930_mRNA and bin74.fa_assembly.RAST.CDS.1038_mRNA and bin74.fa_assembly.RAST.CDS.2749_mRNA and bin74.fa_assembly.RAST.CDS.930 and bin74.fa_assembly.RAST.CDS.1038 and bin74.fa_assembly.RAST.CDS.1039 and bin74.fa_assembly.RAST.CDS.1037_mRNA and bin74.fa_assembly.RAST.CDS.2932_mRNA.
- 2 H+ + Diisotetradecanoylphosphatidylserine → CO2 + Diisotetradecanoylphosphatidylethanolamine in the cytosol. isotetradecanoyl-phosphatidylserine decarboxylase (EC 4.1.1.65), encoded by bin74.fa_assembly.RAST.CDS.2784.
- ATP + CoA + fa1 → PPi + AMP + fa1coa in the cytosol. FACOAL140(ISO) (EC 6.2.1.3), encoded by bin74.fa_assembly.RAST.CDS.2261_mRNA and bin74.fa_assembly.RAST.CDS.2261 and bin74.fa_assembly.RAST.CDS.1086_mRNA and bin74.fa_assembly.RAST.CDS.1086.
- H2O + trdox + Peptide-L-methionine ⇌ trdrd + Peptide-L-methionine (R)-S-oxide in the cytosol. peptide-methionine:thioredoxin-disulfide S-oxidoreductase (EC 1.8.4.12), encoded by bin74.fa_assembly.RAST.CDS.2563 and bin74.fa_assembly.RAST.CDS.2563_mRNA.
- ATP + CoA + fa11 → PPi + AMP + fa11coa in the cytosol. FACOAL170(ISO) (EC 6.2.1.3), encoded by bin74.fa_assembly.RAST.CDS.2261_mRNA and bin74.fa_assembly.RAST.CDS.2261 and bin74.fa_assembly.RAST.CDS.1086_mRNA and bin74.fa_assembly.RAST.CDS.1086.
- 2 H+ + Dianteisoheptadecanoylphosphatidylserine → CO2 + Dianteisoheptadecanoylphosphatidylethanolamine in the cytosol. anteisoheptadecanoyl-phosphatidylserine decarboxylase (EC 4.1.1.65), encoded by bin74.fa_assembly.RAST.CDS.2784.
- ATP + CoA + fa3 → PPi + AMP + fa3coa in the cytosol. FACOAL150(ISO) (EC 6.2.1.3), encoded by bin74.fa_assembly.RAST.CDS.2261_mRNA and bin74.fa_assembly.RAST.CDS.2261 and bin74.fa_assembly.RAST.CDS.1086_mRNA and bin74.fa_assembly.RAST.CDS.1086.
- H2O + NAD + Formylmethanofuran → NADH + CO2 + Methanofuran in the cytosol. Formylmethanofuran:(NAD) oxidoreductase (EC 1.2.99.5), encoded by (bin74.fa_assembly.RAST.CDS.222_mRNA and bin74.fa_assembly.RAST.CDS.845 and bin74.fa_assembly.RAST.CDS.222 and bin74.fa_assembly.RAST.CDS.2248 and bin74.fa_assembly.RAST.CDS.223_mRNA and bin74.fa_assembly.RAST.CDS.2249_mRNA and bin74.fa_assembly.RAST.CDS.845_mRNA and bin74.fa_assembly.RAST.CDS.2247 and bin74.fa_assembly.RAST.CDS.2247_mRNA and bin74.fa_assembly.RAST.CDS.2248_mRNA and bin74.fa_assembly.RAST.CDS.2249 and bin74.fa_assembly.RAST.CDS.223) or (bin74.fa_assembly.RAST.CDS.843 and bin74.fa_assembly.RAST.CDS.843_mRNA) or (bin74.fa_assembly.RAST.CDS.2246_mRNA and bin74.fa_assembly.RAST.CDS.2246) or (bin74.fa_assembly.RAST.CDS.844 and bin74.fa_assembly.RAST.CDS.844_mRNA) or (bin74.fa_assembly.RAST.CDS.842 and bin74.fa_assembly.RAST.CDS.842_mRNA and bin74.fa_assembly.RAST.CDS.3480_mRNA and bin74.fa_assembly.RAST.CDS.3480 and bin74.fa_assembly.RAST.CDS.3479 and bin74.fa_assembly.RAST.CDS.3479_mRNA).
- Phosphate + Glycogen ⇌ Glucose-1-phosphate + glycogen(n-1) in the cytosol. 1,4-alpha-glucan-branching enzyme, encoded by bin74.fa_assembly.RAST.CDS.898 and bin74.fa_assembly.RAST.CDS.898_mRNA.
- 2 H+ + Diisoheptadecanoylphosphatidylserine → CO2 + Diisoheptadecanoylphosphatidylethanolamine in the cytosol. isoheptadecanoyl-phosphatidylserine decarboxylase (EC 4.1.1.65), encoded by bin74.fa_assembly.RAST.CDS.2784.
- Isopentenyldiphosphate + trans,trans,cis-Geranylgeranyl diphosphate → PPi + H+ + ditrans,dicis-Pentaprenyl diphosphate in the cytosol. trans,trans,cis-geranylgeranyl-diphosphate:isopentenyl-diphosphategeranylgeranylcistransferase (EC 2.5.1.-, 2.5.1.31), encoded by bin74.fa_assembly.RAST.CDS.3672_mRNA and bin74.fa_assembly.RAST.CDS.25_mRNA and bin74.fa_assembly.RAST.CDS.3672 and bin74.fa_assembly.RAST.CDS.25.
- Isopentenyldiphosphate + ditrans,dicis-Pentaprenyl diphosphate → PPi + H+ + ditrans,tricis-Hexaprenyl diphosphate in the cytosol. ditrans,dicis-pentaprenyl-diphosphate:isopentenyl-diphosphatepentaprenylcistransferase (EC 2.5.1.-, 2.5.1.31), encoded by bin74.fa_assembly.RAST.CDS.3672_mRNA and bin74.fa_assembly.RAST.CDS.25_mRNA and bin74.fa_assembly.RAST.CDS.3672 and bin74.fa_assembly.RAST.CDS.25.
- Isopentenyldiphosphate + ditrans,tricis-Hexaprenyl diphosphate → PPi + H+ + ditrans,tetracis-Heptaprenyl diphosphate in the cytosol. ditrans,tricis-hexaprenyl-diphosphate:isopentenyl-diphosphatehexaprenylcistransferase (EC 2.5.1.-, 2.5.1.31), encoded by bin74.fa_assembly.RAST.CDS.3672_mRNA and bin74.fa_assembly.RAST.CDS.25_mRNA and bin74.fa_assembly.RAST.CDS.3672 and bin74.fa_assembly.RAST.CDS.25.
- Isopentenyldiphosphate + ditrans,tetracis-Heptaprenyl diphosphate → PPi + H+ + ditrans,pentacis-Octaprenyl diphosphate in the cytosol. ditrans,tetracis-heptaprenyl-diphosphate:isopentenyl-diphosphateheptaprenylcistransferase (EC 2.5.1.-, 2.5.1.31), encoded by bin74.fa_assembly.RAST.CDS.3672_mRNA and bin74.fa_assembly.RAST.CDS.25_mRNA and bin74.fa_assembly.RAST.CDS.3672 and bin74.fa_assembly.RAST.CDS.25.
- Isopentenyldiphosphate + ditrans,pentacis-Octaprenyl diphosphate → PPi + H+ + ditrans,hexacis-Nonaprenyl diphosphate in the cytosol. ditrans,pentacis-octaprenyl-diphosphate:isopentenyl-diphosphateoctaprenylcistransferase (EC 2.5.1.-, 2.5.1.31), encoded by bin74.fa_assembly.RAST.CDS.3672_mRNA and bin74.fa_assembly.RAST.CDS.25_mRNA and bin74.fa_assembly.RAST.CDS.3672 and bin74.fa_assembly.RAST.CDS.25.
- Isopentenyldiphosphate + ditrans,hexacis-Nonaprenyl diphosphate → PPi + H+ + all trans Decaprenyl diphosphate in the cytosol. ditrans,hexacis-nonaprenyl-diphosphate:isopentenyl-diphosphatenonaprenylcistransferase (EC 2.5.1.-, 2.5.1.31), encoded by bin74.fa_assembly.RAST.CDS.3672_mRNA and bin74.fa_assembly.RAST.CDS.25_mRNA and bin74.fa_assembly.RAST.CDS.3672 and bin74.fa_assembly.RAST.CDS.25.
- Isopentenyldiphosphate + all trans Decaprenyl diphosphate → PPi + H+ + Bactoprenyl diphosphate in the cytosol. di-trans,poly-cis-decaprenyl-diphosphate:isopentenyl-diphosphate undecaprenylcistransferase (EC 2.5.1.-, 2.5.1.31), encoded by bin74.fa_assembly.RAST.CDS.3672_mRNA and bin74.fa_assembly.RAST.CDS.25_mRNA and bin74.fa_assembly.RAST.CDS.3672 and bin74.fa_assembly.RAST.CDS.25.
- H2O + Iminoaspartate → NH3 + Oxaloacetate in the cytosol. RXN-9771, encoded by bin74.fa_assembly.RAST.CDS.2167_mRNA and bin74.fa_assembly.RAST.CDS.2167.
- H2O + 5-Hydroxyisourate → CO2 + H+ + (R)-Allantoin in the cytosol. rxn04132, no gene assigned.
- H2O + 5-Hydroxyisourate → CO2 + H+ + Allantoin in the cytosol. rxn04133, no gene assigned.
- NH3 + Glyoxalate → H2O + Iminoglycine in the cytosol. RXN-13329, no gene assigned.
- 0.400316 CTP + 0.645033 GTP + 0.432248 UTP + 0.524271 ATP → mRNA + 2.00187 PPi in the cytosol. mRNA synthesis, no gene assigned.
- S-Adenosyl-L-methionine + Putrescine → CO2 + 5-Methylthioadenosine + Spermidine in the cytosol. Spermidine synthase, no gene assigned.
- CoA + Indolepyruvate + Oxidizedferredoxin ⇌ CO2 + S-2-(Indol-3-yl)acetyl-CoA + Reducedferredoxin in the cytosol. 3-(indol-3-yl)pyruvate:ferredoxin oxidoreductase (decarboxylating,CoA-indole-acetylating) (EC 1.2.7.8), encoded by bin74.fa_assembly.RAST.CDS.1827 and bin74.fa_assembly.RAST.CDS.628_mRNA and bin74.fa_assembly.RAST.CDS.628 and bin74.fa_assembly.RAST.CDS.1828_mRNA and bin74.fa_assembly.RAST.CDS.1827_mRNA and bin74.fa_assembly.RAST.CDS.1828.
- 2 H+ + 2 Reducedferredoxin ⇌ 2 Oxidizedferredoxin + H2 in the cytosol. hydrogen:ferredoxin oxidoreductase (EC 1.12.7.2, 1.12.99.-), encoded by bin74.fa_assembly.RAST.CDS.1687_mRNA and bin74.fa_assembly.RAST.CDS.1690 and bin74.fa_assembly.RAST.CDS.1690_mRNA and bin74.fa_assembly.RAST.CDS.1688 and bin74.fa_assembly.RAST.CDS.1687 and bin74.fa_assembly.RAST.CDS.1691 and bin74.fa_assembly.RAST.CDS.1686_mRNA and bin74.fa_assembly.RAST.CDS.1689 and bin74.fa_assembly.RAST.CDS.1686 and bin74.fa_assembly.RAST.CDS.1691_mRNA and bin74.fa_assembly.RAST.CDS.1688_mRNA and bin74.fa_assembly.RAST.CDS.1689_mRNA.
- Reduced coenzyme F420 + 2 Oxidizedferredoxin → 3 H+ + Coenzyme F420 + 2 Reducedferredoxin in the cytosol. coenzyme F420:ferredoxin oxidoreductase (EC 1.5.7.2), encoded by bin74.fa_assembly.RAST.CDS.3419 and bin74.fa_assembly.RAST.CDS.3419_mRNA.

Genes: bin74.fa_assembly.RAST.CDS.2261_mRNA, bin74.fa_assembly.RAST.CDS.2261, bin74.fa_assembly.RAST.CDS.1086_mRNA, bin74.fa_assembly.RAST.CDS.1086, bin74.fa_assembly.RAST.CDS.335, bin74.fa_assembly.RAST.CDS.3028_mRNA, bin74.fa_assembly.RAST.CDS.3028, bin74.fa_assembly.RAST.CDS.335_mRNA, bin74.fa_assembly.RAST.CDS.334_mRNA, bin74.fa_assembly.RAST.CDS.334, bin74.fa_assembly.RAST.CDS.468, bin74.fa_assembly.RAST.CDS.468_mRNA, bin74.fa_assembly.RAST.CDS.496_mRNA, bin74.fa_assembly.RAST.CDS.496, bin74.fa_assembly.RAST.CDS.2524_mRNA, bin74.fa_assembly.RAST.CDS.2524, bin74.fa_assembly.RAST.CDS.636, bin74.fa_assembly.RAST.CDS.636_mRNA, bin74.fa_assembly.RAST.CDS.3672_mRNA, bin74.fa_assembly.RAST.CDS.25_mRNA, bin74.fa_assembly.RAST.CDS.3672, bin74.fa_assembly.RAST.CDS.25, bin74.fa_assembly.RAST.CDS.2784, bin74.fa_assembly.RAST.CDS.1419_mRNA, bin74.fa_assembly.RAST.CDS.1419, bin74.fa_assembly.RAST.CDS.2901, bin74.fa_assembly.RAST.CDS.3282, bin74.fa_assembly.RAST.CDS.2471_mRNA, bin74.fa_assembly.RAST.CDS.1343_mRNA, bin74.fa_assembly.RAST.CDS.1343, bin74.fa_assembly.RAST.CDS.1592_mRNA, bin74.fa_assembly.RAST.CDS.1668, bin74.fa_assembly.RAST.CDS.501, bin74.fa_assembly.RAST.CDS.3018, bin74.fa_assembly.RAST.CDS.950, bin74.fa_assembly.RAST.CDS.3018_mRNA, bin74.fa_assembly.RAST.CDS.3146_mRNA, bin74.fa_assembly.RAST.CDS.2469, bin74.fa_assembly.RAST.CDS.1180, bin74.fa_assembly.RAST.CDS.3282_mRNA, bin74.fa_assembly.RAST.CDS.1951_mRNA, bin74.fa_assembly.RAST.CDS.1344_mRNA, bin74.fa_assembly.RAST.CDS.2902, bin74.fa_assembly.RAST.CDS.442, bin74.fa_assembly.RAST.CDS.1180_mRNA, bin74.fa_assembly.RAST.CDS.1592, bin74.fa_assembly.RAST.CDS.2471, bin74.fa_assembly.RAST.CDS.240, bin74.fa_assembly.RAST.CDS.2146_mRNA, bin74.fa_assembly.RAST.CDS.483, bin74.fa_assembly.RAST.CDS.442_mRNA, bin74.fa_assembly.RAST.CDS.2900, bin74.fa_assembly.RAST.CDS.2469_mRNA, bin74.fa_assembly.RAST.CDS.2146, bin74.fa_assembly.RAST.CDS.2797_mRNA, bin74.fa_assembly.RAST.CDS.1344, bin74.fa_assembly.RAST.CDS.1668_mRNA, bin74.fa_assembly.RAST.CDS.501_mRNA, bin74.fa_assembly.RAST.CDS.1951, bin74.fa_assembly.RAST.CDS.2461_mRNA, bin74.fa_assembly.RAST.CDS.2797, bin74.fa_assembly.RAST.CDS.483_mRNA, bin74.fa_assembly.RAST.CDS.2461, bin74.fa_assembly.RAST.CDS.3146, bin74.fa_assembly.RAST.CDS.3745, bin74.fa_assembly.RAST.CDS.3745_mRNA, bin74.fa_assembly.RAST.CDS.929_mRNA, bin74.fa_assembly.RAST.CDS.931, bin74.fa_assembly.RAST.CDS.294, bin74.fa_assembly.RAST.CDS.1037, bin74.fa_assembly.RAST.CDS.1039_mRNA, bin74.fa_assembly.RAST.CDS.294_mRNA, bin74.fa_assembly.RAST.CDS.929, bin74.fa_assembly.RAST.CDS.931_mRNA, bin74.fa_assembly.RAST.CDS.2932, bin74.fa_assembly.RAST.CDS.2749, bin74.fa_assembly.RAST.CDS.930_mRNA, bin74.fa_assembly.RAST.CDS.1038_mRNA, bin74.fa_assembly.RAST.CDS.2749_mRNA, bin74.fa_assembly.RAST.CDS.930, bin74.fa_assembly.RAST.CDS.1038, bin74.fa_assembly.RAST.CDS.1039, bin74.fa_assembly.RAST.CDS.1037_mRNA, bin74.fa_assembly.RAST.CDS.2932_mRNA, bin74.fa_assembly.RAST.CDS.2563, bin74.fa_assembly.RAST.CDS.2563_mRNA, bin74.fa_assembly.RAST.CDS.1827, bin74.fa_assembly.RAST.CDS.628_mRNA, bin74.fa_assembly.RAST.CDS.628, bin74.fa_assembly.RAST.CDS.1828_mRNA, bin74.fa_assembly.RAST.CDS.1827_mRNA, bin74.fa_assembly.RAST.CDS.1828, bin74.fa_assembly.RAST.CDS.222_mRNA, bin74.fa_assembly.RAST.CDS.845, bin74.fa_assembly.RAST.CDS.222, bin74.fa_assembly.RAST.CDS.2248, bin74.fa_assembly.RAST.CDS.223_mRNA, bin74.fa_assembly.RAST.CDS.2249_mRNA, bin74.fa_assembly.RAST.CDS.845_mRNA, bin74.fa_assembly.RAST.CDS.2247, bin74.fa_assembly.RAST.CDS.2247_mRNA, bin74.fa_assembly.RAST.CDS.2248_mRNA, bin74.fa_assembly.RAST.CDS.2249, bin74.fa_assembly.RAST.CDS.223, bin74.fa_assembly.RAST.CDS.843, bin74.fa_assembly.RAST.CDS.843_mRNA, bin74.fa_assembly.RAST.CDS.2246_mRNA, bin74.fa_assembly.RAST.CDS.2246, bin74.fa_assembly.RAST.CDS.844, bin74.fa_assembly.RAST.CDS.844_mRNA, bin74.fa_assembly.RAST.CDS.842, bin74.fa_assembly.RAST.CDS.842_mRNA, bin74.fa_assembly.RAST.CDS.3480_mRNA, bin74.fa_assembly.RAST.CDS.3480, bin74.fa_assembly.RAST.CDS.3479, bin74.fa_assembly.RAST.CDS.3479_mRNA, bin74.fa_assembly.RAST.CDS.898, bin74.fa_assembly.RAST.CDS.898_mRNA, bin74.fa_assembly.RAST.CDS.1687_mRNA, bin74.fa_assembly.RAST.CDS.1690, bin74.fa_assembly.RAST.CDS.1690_mRNA, bin74.fa_assembly.RAST.CDS.1688, bin74.fa_assembly.RAST.CDS.1687, bin74.fa_assembly.RAST.CDS.1691, bin74.fa_assembly.RAST.CDS.1686_mRNA, bin74.fa_assembly.RAST.CDS.1689, bin74.fa_assembly.RAST.CDS.1686, bin74.fa_assembly.RAST.CDS.1691_mRNA, bin74.fa_assembly.RAST.CDS.1688_mRNA, bin74.fa_assembly.RAST.CDS.1689_mRNA, bin74.fa_assembly.RAST.CDS.3419, bin74.fa_assembly.RAST.CDS.3419_mRNA, bin74.fa_assembly.RAST.CDS.2167_mRNA, bin74.fa_assembly.RAST.CDS.2167